Organism: Escherichia coli (strain UTI89 / UPEC)
Category: Metabolite Pathway / Metabolic

## Summary
The sulfur metabolism pathway starts in three possible ways. The first is the uptake of sulfate through an active transport reaction via a sulfate transport system containing an ATP-binding protein which hydrolyses ATP. Sulfate is converted by the sulfate adenylyltransferase enzymatic complex to adenosine phosphosulfate through the addition of adenine from a molecule of ATP, along with one phosphate group. Adenosine phosphosulfate is further converted to phoaphoadenosine phosphosulfate through an ATP hydrolysis and dehydrogenation reaction by the adenylyl-sulfate kinase. Phoaphoadenosine phosphosulfate is finally dehydrogenated and converted to sulfite by phosphoadenosine phosphosulfate reductase. This reaction requires magnesium, and adenosine 3',5'-diphosphate is the bi-product. A thioredoxin is also oxidized. Sulfite can also be produced from the dehydrogenation of cyanide along with the conversion of thiosulfate to thiocyanate by the thiosulfate sulfurtransferase enzymatic complex. Sulfite next undergoes a series of reactions that lead to the production of pyruvic acid, which is a precursor for pathways such as gluconeogenesis. The first reaction in this series is the conversion of sulfite to hydrogen sulfide through hygrogenation and the deoxygenation of sulfite to form a water molecule. The reaction is catalyzed by the sulfite reductase [NADPH] flavoprotein alpha and beta components. Siroheme, 4Fe-4S, flavin mononucleotide, and FAD function as cofactors or prosthetic groups. Hydrogen sulfide next undergoes dehydrogenation in a reversible reaction to form L-Cysteine and acetic acid, via the cysteine synthase complex and the coenzyme pyridoxal 5'-phosphate. L-Cysteine is dehydrogenated and converted to 2-aminoacrylic acid (a bronsted acid) and hydrogen sulfide(which may be reused) by a larger enzymatic complex composed of cysteine synthase A/B, protein malY, cystathionine-β-lyase, and tryptophanase, along with the coenzyme pyridoxal 5'-phosphate. 2-aminoacrylic acid isomerizes to 2-iminopropanoate, which along with a water molecule and a hydrogen ion is lastly converted to pyruvic acid and ammonium in a spontaneous fashion. The second possible initial starting point for sulfur metabolism is the import of taurine(an alternate sulfur source) into the cytoplasm via the taurine ABC transporter complex. Taurine, oxoglutaric acid, and oxygen are converted to sulfite by the alpha-ketoglutarate-dependent taurine dioxygenase. Carbon dioxide, succinic acid, and aminoacetaldehyde are bi-products of this reaction. Sulfite next enters pyruvic acid synthesis as already described. The third variant of sulfur metabolism starts with the import of an alkyl sulfate, in this case 1-butanesulfonate, into the cytoplasm via an aliphatic sulfonate ABC transporter complex which hydrolyses ATP. 1-butanesulfonate is dehydrogenated and along with oxygen is converted to sulfite and betaine aldehyde by the FMNH2-dependent alkanesulfonate monooxygenase enzyme. Water and flavin mononucleotide(which is used in a subsequent reaction as a prosthetic group) are also produced. Sulfite is next converted to pyruvic acid by the process already described.

## References
PMID 2185135, PMID 1316900, PMID 9278503, PMID 16738553, PMID 1332767, PMID 8955387, PMID 3045764, PMID 1712397, PMID 9097039, PMID 14672665, PMID 7982894, PMID 9

Pathway: Sulfur Metabolism (Ethanesulfonate) (SMP0435959)